One subsystem of Gut microbiome atlas model msp_0027, a genome-scale metabolic model of Parabacteroides merdae (metagenomic species pangenome msp_0027): 22 reactions.
The model file names no subsystems; reactions are grouped by the subsystem or pathway that their identifiers have in BiGG, VMH, KEGG or MetaCyc, so a group may be only a fragment of its pathway.

reaction | equation | compartment | EC | gene rule | PMID
L-Tyrosine:2-oxoglutarate aminotransferase | 2-Oxoglutarate + L-Tyrosine <=> L-Glutamate + p-hydroxyphenylpyruvate | cytosol | 2.6.1.1, 2.6.1.1, 2.6.1.9, 2.6.1.5, 2.6.1.57, 2.6.1.9 | - | -
chorismate pyruvate-lyase (4-hydroxybenzoate-forming) | Chorismate => Pyruvate + 4-Hydroxybenzoate | cytosol | 4.1.3.40 | - | -
Chorismate hydroxymutase | Chorismate <=> Isochorismate | cytosol | 5.4.4.2, 5.4.99.6 | - | -
2-succinyl-5-enolpyruvyl-6-hydroxy-3-cyclohexene-1-carboxylate | 2-Oxoglutarate + H+ + Isochorismate => CO2 + 2-Succinyl-5-enolpyruvyl-6-hydroxy-3-cyclohexene-1-carboxylate | cytosol | 2.2.1.9 | - | -
2-succinyl-6-hydroxy-2,4-cyclohexadiene-1-carboxylate synthase | 2-Succinyl-5-enolpyruvyl-6-hydroxy-3-cyclohexene-1-carboxylate => Pyruvate + SHCHC | cytosol | 4.2.99.20 | - | -
O-succinylbenzoate-CoA synthase | SHCHC => H2O + Succinylbenzoate | cytosol | 4.2.1.-, 4.2.1.113 | - | -
O-Succinylbenzoate:CoA ligase (AMP-forming) | ATP + CoA + H+ + Succinylbenzoate => PPi + AMP + Succinylbenzoyl-CoA | cytosol | 6.2.1.26 | - | -
rxn05024 | H+ + Succinylbenzoyl-CoA => H2O + 1,4-Dihydroxy-2-naphthoyl-CoA | cytosol | 4.1.3.36 | - | -
rxn05023 | H2O + 1,4-Dihydroxy-2-naphthoyl-CoA => CoA + H+ + 1-4-Dihydroxy-2-naphthoate | cytosol | 3.1.2.- | - | -
rxn04673 | 1-4-Dihydroxy-2-naphthoate + Phytyl diphosphate => CO2 + PPi + H+ + Demethylphylloquinone | cytosol | 2.5.1.- | - | -
rxn04674 | S-Adenosyl-L-methionine + Demethylphylloquinone => S-Adenosyl-homocysteine + H+ + Vitamin K1 | cytosol | 2.1.1.- | - | -
S-adenosyl-L-methionine:2-nonaprenyl-3-methyl-5-hydroxy-6-methoxy- | S-Adenosyl-L-methionine + 3-Demethylubiquinone-9 <=> S-Adenosyl-homocysteine + Ubiquinone-9 | cytosol | 2.1.1.64 | - | -
3-demethylubiquinone-9 3-o-methyltransferase | S-Adenosyl-L-methionine + 2-Octaprenyl-3-methyl-5-hydroxy-6-methoxy-1,4-benzoquinone <=> S-Adenosyl-homocysteine + Ubiquinone-8 | cytosol | 2.1.1.64 | - | -
2-hexaprenyl-3-methyl-5-hydroxy-6-methoxy-1,4-benzoquinone methyltransferase, mitochondrial | S-Adenosyl-L-methionine + 2-Hexaprenyl-3-methyl-5-hydroxy-6-methoxy-1,4-benzoquinone <=> S-Adenosyl-homocysteine + H+ + Ubiquinone-6 | cytosol | 2.1.1.114 | - | -
S-adenosyl-L-methionine:3-polyprenylcatechol 1-O-methyltransferase | S-Adenosyl-L-methionine + 3-Polyprenylcatechol <=> S-Adenosyl-homocysteine + 2-Polyprenyl-6-methoxyphenol | cytosol | 2.1.1.- | - | -
S-adenosyl-L-methionine:3-Polyprenyl-4,5-dihydroxylate5-O-methyltransferase | S-Adenosyl-L-methionine + 3-Polyprenyl-4,5-dihydroxybenzoate <=> S-Adenosyl-homocysteine + 3-Polyprenyl-4-hydroxy-5-methoxybenzoate | cytosol | 2.1.1.114 | - | -
S-adenosyl-L-methionine:3-hexaprenyl-4,5-dihydroxylate | S-Adenosyl-L-methionine + 3-Hexaprenyl-4,5-dihydroxybenzoate => S-Adenosyl-homocysteine + H+ + 3-Hexaprenyl-4-hydroxy-5-methoxybenzoate | cytosol | 2.1.1.114 | - | -
2-octaprenyl-6-hydroxyphenol methylase | S-Adenosyl-L-methionine + 2-Octaprenyl-6-hydroxyphenol => S-Adenosyl-homocysteine + H+ + 2-Octaprenyl-6-methoxyphenol | cytosol | 2.1.1.64 | - | -
rxn03397 | S-Adenosyl-L-methionine + 2-Octaprenyl-6-methoxy-1,4-benzoquinone => S-Adenosyl-homocysteine + H+ + 2-Octaprenyl-3-methyl-6-methoxy-1,4-benzoquinone | cytosol | 2.1.1.- | - | -
S-adenosyl-L-methionine:gamma-tocopherol 5-O-methyltransferase | S-Adenosyl-L-methionine + gamma-Tocopherol => S-Adenosyl-homocysteine + H+ + Vitamin E | cytosol | 2.1.1.95 | - | -
s-adenosylmethione:2-demethylmenaquinol methyltransferase | S-Adenosyl-L-methionine + H+ + 2dmmq7 => S-Adenosyl-homocysteine + mql7 | cytosol | 2.1.1.- | - | -
rxn07335 | S-Adenosyl-L-methionine + delta-Tocopherol => S-Adenosyl-homocysteine + H+ + beta-Tocopherol | cytosol | 2.1.1.95 | - | -

Subsystem: Ubiquinone and other terpenoid-quinone biosynthesis